# Carbon fixation pathways in prokaryotes - Serratia sp. MYb239
KEGG pathway serm00720
Organism: Serratia sp. MYb239 (Prokaryotes > Bacteria > Enterobacteria > Serratia)
Projected from a reference pathway through KEGG orthologs, so not all of it need apply to this organism.
Class: Metabolism > Energy metabolism

[Phosphate acetyltransferase-acetate kinase pathway, acetyl-CoA => acetate (module M00579, complete in this genome)]
1. Acetyl-CoA <=> Acetyl phosphate. Acetyl-CoA + Orthophosphate <=> CoA + Acetyl phosphate (R00230, EC 2.3.1.8). Catalysed by phosphate acetyltransferase: CLM71_16425; putative phosphotransacetylase: CLM71_02360.
2. Acetyl phosphate <=> Acetate. ATP + Acetate <=> ADP + Acetyl phosphate (R00315, EC 2.7.2.1). Catalysed by acetate kinase: CLM71_16420.

[Reductive citrate cycle (Arnon-Buchanan cycle) (module M00173, partly present)]
1. Acetyl-CoA => Pyruvate. 2 Reduced ferredoxin + Acetyl-CoA + CO2 + 2 H+ <=> 2 Oxidized ferredoxin + Pyruvate + CoA (R01196, EC 1.2.7.1). Catalysed by pyruvate-ferredoxin/flavodoxin oxidoreductase: nifJ (CLM71_11130). Alternatively: Pyruvate + CoA + Oxidized flavodoxin <=> Acetyl-CoA + CO2 + Reduced flavodoxin (R10866, EC 1.2.8.1). Catalysed by pyruvate-ferredoxin/flavodoxin oxidoreductase: nifJ.
2. Pyruvate => Phosphoenolpyruvate. ATP + Pyruvate + H2O <=> AMP + Phosphoenolpyruvate + Orthophosphate (R00199, EC 2.7.9.2). Catalysed by pyruvate, water dikinase: CLM71_10560.
3. Phosphoenolpyruvate => Oxaloacetate. Orthophosphate + Oxaloacetate <=> H2O + Phosphoenolpyruvate + CO2 (R00345, EC 4.1.1.31). Catalysed by phosphoenolpyruvate carboxylase: CLM71_22930.
4. Oxaloacetate => (S)-Malate. (S)-Malate + NAD+ <=> Oxaloacetate + NADH + H+ (R00342, EC 1.1.1.37). Catalysed by malate dehydrogenase: CLM71_01925.
5. (S)-Malate <=> Fumarate. (S)-Malate <=> Fumarate + H2O (R01082, EC 4.2.1.2). Catalysed by fumarate hydratase, class I: CLM71_19605; fumarate hydratase, class II: fumC (CLM71_12310).
6. Fumarate <=> Succinate. Quinone + Succinate <=> Hydroquinone + Fumarate (R02164, EC 1.3.5.1). Catalysed by succinate dehydrogenase flavoprotein subunit: CLM71_05760; succinate dehydrogenase iron-sulfur subunit: sdhB (CLM71_05765); succinate dehydrogenase cytochrome b subunit: CLM71_05750; succinate dehydrogenase membrane anchor subunit: sdhD (CLM71_05755); succinate dehydrogenase flavoprotein subunit: CLM71_01645; succinate dehydrogenase iron-sulfur subunit: CLM71_01640; succinate dehydrogenase subunit C: CLM71_01635; succinate dehydrogenase subunit D: CLM71_01630.
7. Succinate => Succinyl-CoA. ATP + Succinate + CoA <=> ADP + Orthophosphate + Succinyl-CoA (R00405, EC 6.2.1.5). Catalysed by succinyl-CoA synthetase alpha subunit: CLM71_05785; succinyl-CoA synthetase beta subunit: CLM71_05780.
8. Succinyl-CoA => 2-Oxoglutarate. Reaction R01197. No gene is listed for this step.
9. 2-Oxoglutarate => Isocitrate. Isocitrate + NADP+ <=> 2-Oxoglutarate + CO2 + NADPH + H+ (R00267, EC 1.1.1.42). Catalysed by isocitrate dehydrogenase: CLM71_09305.
10. Isocitrate => cis-Aconitate. Isocitrate <=> cis-Aconitate + H2O (R01900, EC 4.2.1.3). Catalysed by aconitate hydratase: acnA (CLM71_12525); aconitate hydratase 2 / 2-methylisocitrate dehydratase: acnB (CLM71_19540).
11. cis-Aconitate => Citrate. Citrate <=> cis-Aconitate + H2O (R01325, EC 4.2.1.3). Catalysed by aconitate hydratase: acnA; aconitate hydratase 2 / 2-methylisocitrate dehydratase: acnB.
12. Citrate => (3S)-Citryl-CoA. Reaction R01322. No gene is listed for this step.
13. (3S)-Citryl-CoA => Oxaloacetate + Acetyl-CoA. Reaction R00354. No gene is listed for this step.

[Further reactions]
  Acetyl-CoA => Malonyl-CoA. ATP + Acetyl-CoA + HCO3- <=> ADP + Orthophosphate + Malonyl-CoA (R00742, EC 6.4.1.2). Catalysed by acetyl-CoA carboxylase, biotin carboxylase subunit: accC (CLM71_21330); acetyl-CoA carboxylase carboxyl transferase subunit alpha: CLM71_18450; acetyl-CoA carboxylase carboxyl transferase subunit beta: CLM71_16535; acetyl-CoA carboxylase biotin carboxyl carrier protein: accB (CLM71_21325).
  10-Formyltetrahydrofolate => 5,10-Methenyltetrahydrofolate. 5,10-Methenyltetrahydrofolate + H2O <=> 10-Formyltetrahydrofolate + H+ (R01655, EC 3.5.4.9). Catalysed by methylenetetrahydrofolate dehydrogenase (NADP+) / methenyltetrahydrofolate cyclohydrolase: CLM71_05320.
  5,10-Methenyltetrahydrofolate => 5,10-Methylenetetrahydrofolate. 5,10-Methylenetetrahydrofolate + NADP+ <=> 5,10-Methenyltetrahydrofolate + NADPH (R01220, EC 1.5.1.5). Catalysed by methylenetetrahydrofolate dehydrogenase (NADP+) / methenyltetrahydrofolate cyclohydrolase: CLM71_05320.
  5,10-Methylenetetrahydrofolate => 5-Methyltetrahydrofolate. 5-Methyltetrahydrofolate + NAD+ <=> 5,10-Methylenetetrahydrofolate + NADH + H+ (R07168, EC 1.5.1.54). Catalysed by methylenetetrahydrofolate reductase (NADH): metF (CLM71_22940).
  Acetate => Acetyl-CoA. ATP + Acetate + CoA <=> AMP + Diphosphate + Acetyl-CoA (R00235, EC 6.2.1.1). Catalysed by acetyl-CoA synthetase: acs (CLM71_01510).

[Modules complete in this genome]
  Phosphate acetyltransferase-acetate kinase pathway, acetyl-CoA => acetate (M00579)
